photosynthetic 3-hydroxybutanoate biosynthesis (engineered) in an organism or community that the file does not name
Subsystem of output_orthofinder_from_ec042 (PaulineGHG/aucomana), a genome-scale metabolic model of an organism or community that the file does not name. It holds 4 reactions and 6 genes.

reaction | equation | compartment | EC | gene rule | PMID
2PGADEHYDRAT-RXN: enolase | 2-phospho-D-glycerate <-> H2O + phosphoenolpyruvate | cytosol | - | EcHS_A2923 | -
PEPDEPHOS-RXN: pyruvate kinase I | phosphoenolpyruvate + ADP + H+ -> pyruvate + ATP | cytosol | - | (EcHS_A1947) or (EcHS_A1757) | -
PYRUVDEH-RXN: dihydrolipoamide acetyltransferase component (E2) of pyruvate dehydrogenase | pyruvate + CoA + NAD+ -> acetyl-CoA + CO2 + NADH | cytosol | - | EcHS_A0119 | -
3PGAREARR-RXN: phosphoglycerate mutase 2 | 2-phospho-D-glycerate <-> 3-phospho-D-glycerate | cytosol | - | (EcHS_A3824) or (EcHS_A4631) | -

Genes: EcHS_A2923, EcHS_A3824, EcHS_A4631, EcHS_A1947, EcHS_A1757, EcHS_A0119